Reactions with no subsystem in Komagataella phaffii GS115 (part 12 of 115)
Subsystem of modelPP_Insulin (edkerk/pcSecYeastSpecies), a genome-scale metabolic model of Komagataella phaffii GS115. It holds 18082 reactions and 849 genes.

2171. 2-hexaprenyl-6-methoxy-1,4-benzoquinone methyltransferase, mitochondrial
   S-Adenosyl-L-methionine + 2-Hexaprenyl-6-methoxy-1,4-benzoquinone → H+ + S-Adenosyl-L-homocysteine + 2-Hexaprenyl-3-methyl-6-methoxy-1,4-benzoquinone  (mitochondrion)
   Genes: PAS_chr2-1_0763

2172. 2-hexaprenyl-6-methoxy-1,4-benzoquinone methyltransferase, mitochondrial
   S-Adenosyl-L-methionine + 2-Hexaprenyl-6-methoxy-1,4-benzoquinone → H+ + S-Adenosyl-L-homocysteine + 2-Hexaprenyl-3-methyl-6-methoxy-1,4-benzoquinone  (mitochondrion)
   Genes: PAS_chr1-1_0169

2173. phospholipase B (phosphatidylinositol), yeast-specific (extracellular)
   2 H2O + phosphatidyl-1D-myo-inositol, yeast-specific → 2 H+ + 2 Average fatty acid + sn-Glycero-3-phospho-1-inositol  (extracellular)
   Genes: PAS_chr4_0153

2174. glucan 1,4-alpha-glucosidase, vacuole
   H2O + Glycogen → D-Glucose  (vacuole)
   Genes: PAS_chr4_0579

2175. aldehyde dehydrogenase (2-methylbutanol, NAD), mitochondrial
   H+ + NADH + 2-Methylbutanal → NAD+ + 2-methyl-1-butanol  (mitochondrion)
   Genes: PAS_chr2-1_0472

2176. aldehyde dehydrogenase (isobutyl alcohol, NAD), mitochondrial
   H+ + NADH + 2-methylpropanal → NAD+ + Isobutyl alcohol  (mitochondrion)
   Genes: PAS_chr2-1_0472

2177. aldehyde dehydrogenase (isoamyl alcohol, NAD), mitochondrial
   H+ + NADH + 3-Methylbutanal → NAD+ + Isoamyl alcohol  (mitochondrion)
   Genes: PAS_chr2-1_0472

2178. aldehyde dehydrogenase (2-phenylethanol, NAD), mitochondrial
   H+ + NADH + Phenylacetaldehyde → NAD+ + 2-Phenylethanol  (mitochondrion)
   Genes: PAS_chr2-1_0472

2179. aldehyde dehydrogenase (tryptophol, NAD), mitochondrial
   H+ + NADH + Indole-3-acetaldehyde → NAD+ + Indole-3-ethanol  (mitochondrion)
   Genes: PAS_chr2-1_0472

2180. CoA hydrolase (peroxisomal)
   H2O + CoA → 2 H+ + Adenosine 3',5'-bisphosphate + Pantetheine 4'-phosphate  (peroxisome)
   Genes: PAS_chr3_0578

2181. phosphatidylinositol 4-kinase, nuclear, yeast-specifc
   ATP + phosphatidyl-1D-myo-inositol, yeast-specific → ADP + H+ + 1-Phosphatidyl-1D-myo-inositol 4-phosphate  (nucleus)
   Genes: PAS_chr1-4_0380

2182. sphingoid base-phosphate phosphatase (phytosphingosine 1-phosphate), endoplasmic reticulum
   H2O + Phytosphingosine 1-phosphate → Phosphate + Phytosphingosine  (endoplasmic reticulum)
   Genes: PAS_chr3_0597

2183. Ceramide-2 synthase (24C), endoplasmic reticular
   Tetracosanoyl-CoA + Phytosphingosine → H+ + CoA + Phytoceramide(C18:C24)  (endoplasmic reticulum)
   Genes: PAS_chr1-1_0358

2184. alkaline ceramidase (ceramide-2), endoplasmic reticulum
   H+ + CoA + Phytoceramide(C18:C24) → Tetracosanoyl-CoA + Phytosphingosine  (endoplasmic reticulum)
   Genes: PAS_chr2-2_0252

2185. Ceramide-2 synthase (24C), endoplasmic reticular
   Tetracosanoyl-CoA + Phytosphingosine → H+ + CoA + Phytoceramide(C18:C24)  (endoplasmic reticulum)
   Genes: PAS_chr2-2_0252

2186. Ceramide-2 synthase (26C), endoplasmic reticular
   Hexacosanoyl-CoA + Phytosphingosine → H+ + CoA + Phytoceramide(C18:C26)  (endoplasmic reticulum)
   Genes: PAS_chr1-1_0358

2187. alkaline ceramidase (ceramide-2), endoplasmic reticulum
   H+ + CoA + Phytoceramide(C18:C26) → Hexacosanoyl-CoA + Phytosphingosine  (endoplasmic reticulum)
   Genes: PAS_chr2-2_0252

2188. Ceramide-1 synthase (26C), endoplasmic reticular
   Sphinganine + Hexacosanoyl-CoA → H+ + CoA + Ceramide-1 (Sphinganine:n-C26:0)  (endoplasmic reticulum)
   Genes: PAS_chr1-1_0358

2189. alkaline ceramidase (ceramide-1), endoplasmic reticulum
   H+ + CoA + Ceramide-1 (Sphinganine:n-C26:0) → Sphinganine + Hexacosanoyl-CoA  (endoplasmic reticulum)
   Genes: PAS_chr2-2_0252

2190. Ceramide-1 synthase (26C), endoplasmic reticular
   Sphinganine + Hexacosanoyl-CoA → H+ + CoA + Ceramide-1 (Sphinganine:n-C26:0)  (endoplasmic reticulum)
   Genes: PAS_chr2-2_0252

2191. Ceramide-2 synthase (26C), endoplasmic reticular
   Hexacosanoyl-CoA + Phytosphingosine → H+ + CoA + Phytoceramide(C18:C26)  (endoplasmic reticulum)
   Genes: PAS_chr2-2_0252

2192. PAS_chr1-1_0459_GPI_C26 saturated acyl chain is transferred to the sn-2 position_Gup1p
   Hexacosanoyl-CoA + PAS_chr1-1_0459_GPI_G3 → H+ + CoA + PAS_chr1-1_0459_GPI_G4  (endoplasmic reticulum)

2193. PAS_chr1-1_0459_GPI_the lipid moiety is further changed to ceramide consisting of PHS with a hydroxy-C26 fatty acid_Cwh43p_Las21p_Mcd4p_complex
   Ceramide 3 Phytosphingosinen C260OH C44H89NO5 + PAS_chr1-1_0459_GPI_G4 → 1,2-Diacylglycerol, yeast-specific + PAS_chr1-1_0459_GPI_G5  (endoplasmic reticulum)

2194. M4B phosphoethanolaminyl transferase, endoplasmic reticulum
   1,2-Diacylglycerol, yeast-specific + (GlcN)1 (Ino(acyl)-P)1 (Man)4 (EtN)3 (P)3 → phosphatidylethanolamine, yeast-specific + (GlcN)1 (Ino(acyl)-P)1 (Man)4 (EtN)2 (P)2  (endoplasmic reticulum)
   Genes: PAS_chr2-2_0076

2195. M4B phosphoethanolaminyl transferase, endoplasmic reticulum
   phosphatidylethanolamine, yeast-specific + (GlcN)1 (Ino(acyl)-P)1 (Man)4 (EtN)2 (P)2 → 1,2-Diacylglycerol, yeast-specific + (GlcN)1 (Ino(acyl)-P)1 (Man)4 (EtN)3 (P)3  (endoplasmic reticulum)
   Genes: PAS_chr2-2_0076

2196. M4C phosphoethanolaminyl transferase, endoplasmic reticulum
   1,2-Diacylglycerol, yeast-specific + (GlcN)1 (Ino(acyl)-P)1 (Man)4 (EtN)2 (P)2 → phosphatidylethanolamine, yeast-specific + G00140  (endoplasmic reticulum)
   Genes: PAS_chr1-4_0381

2197. Phosphatidylinositol glycan
   Dolichyl phosphate + H+ + G00140 → Dolichyl phosphate D-mannose + G00149  (endoplasmic reticulum)
   Genes: PAS_chr3_0929

2198. GPI-anchor assembly, step 5
   Dolichyl phosphate D-mannose + 6-(alpha-D-glucosaminyl)-O-acyl-1-phosphatidyl-1D-myo-inositol → Dolichyl phosphate + 6-O-(alpha-D-mannosyl-(1-4)-alpha-D-glucosaminyl)-O-acyl-1-phosphatidyl-1D-myo-inositol  (endoplasmic reticulum)

2199. GPI-anchor assembly, step 6
   phosphatidylethanolamine, yeast-specific + 6-O-(alpha-D-mannosyl-(1-4)-alpha-D-glucosaminyl)-O-acyl-1-phosphatidyl-1D-myo-inositol → 1,2-Diacylglycerol, yeast-specific + 6-O-{2-O-((2-aminoethyl)phosphoryl)-alpha-D-mannosyl-(1-4)-alpha-D-glucosaminyl}-O-acyl-1-phosphatidyl-1D-myo-inositol  (endoplasmic reticulum)

2200. GPI-anchor assembly, step 7
   Dolichyl phosphate D-mannose + 6-O-{2-O-((2-aminoethyl)phosphoryl)-alpha-D-mannosyl-(1-4)-alpha-D-glucosaminyl}-O-acyl-1-phosphatidyl-1D-myo-inositol → Dolichyl phosphate + 6-O-{alpha-D-mannosyl-(1-6)-2-O-((2-aminoethyl)phosphoryl)-alpha-D-mannosyl-(1-4)-alpha-D-glucosaminyl}-O-acyl-1-phosphatidyl-1D-myo-inositol  (endoplasmic reticulum)

2201. GPI-anchor assembly, step 8
   Dolichyl phosphate D-mannose + 6-O-{alpha-D-mannosyl-(1-6)-2-O-((2-aminoethyl)phosphoryl)-alpha-D-mannosyl-(1-4)-alpha-D-glucosaminyl}-O-acyl-1-phosphatidyl-1D-myo-inositol → Dolichyl phosphate + 6-O-{alpha-D-mannosyl-(1-2)-alpha-D-mannosyl-(1-6)-2-O-((2-aminoethyl)phosphoryl)-alpha-D-mannosyl-(1-4)-alpha-D-glucosaminyl}-O-acyl-1-phosphatidyl-1D-myo-inositol  (endoplasmic reticulum)

2202. GPI-anchor assembly, step 9
   Dolichyl phosphate D-mannose + 6-O-{alpha-D-mannosyl-(1-2)-alpha-D-mannosyl-(1-6)-2-O-((2-aminoethyl)phosphoryl)-alpha-D-mannosyl-(1-4)-alpha-D-glucosaminyl}-O-acyl-1-phosphatidyl-1D-myo-inositol → Dolichyl phosphate + 6-O-alpha-D-mannosyl-(1-2)-{alpha-D-mannosyl-(1-2)-alpha-D-mannosyl-(1-6)-2-O-((2-aminoethyl)phosphoryl)-alpha-D-mannosyl-(1-4)-alpha-D-glucosaminyl}-O-acyl-1-phosphatidyl-1D-myo-inositol  (endoplasmic reticulum)

2203. GPI-anchor assembly, step 10
   phosphatidylethanolamine, yeast-specific + 6-O-alpha-D-mannosyl-(1-2)-{alpha-D-mannosyl-(1-2)-alpha-D-mannosyl-(1-6)-2-O-((2-aminoethyl)phosphoryl)-alpha-D-mannosyl-(1-4)-alpha-D-glucosaminyl}-O-acyl-1-phosphatidyl-1D-myo-inositol → 1,2-Diacylglycerol, yeast-specific + 6-O-alpha-D-mannosyl-(1-2)-{alpha-D-mannosyl-2-O-((2-aminoethyl)phosphoryl)-(1-2)-alpha-D-mannosyl-(1-6)-2-O-((2-aminoethyl)phosphoryl)-alpha-D-mannosyl-(1-4)-alpha-D-glucosaminyl}-O-acyl-1-phosphatidyl-1D-myo-inositol  (endoplasmic reticulum)

2204. GPI-anchor assembly, step 11
   phosphatidylethanolamine, yeast-specific + 6-O-alpha-D-mannosyl-(1-2)-{alpha-D-mannosyl-2-O-((2-aminoethyl)phosphoryl)-(1-2)-alpha-D-mannosyl-(1-6)-2-O-((2-aminoethyl)phosphoryl)-alpha-D-mannosyl-(1-4)-alpha-D-glucosaminyl}-O-acyl-1-phosphatidyl-1D-myo-inositol → 1,2-Diacylglycerol, yeast-specific + 6-O-2-O-((2-aminoethyl)phosphoryl)-alpha-D-mannosyl-(1-2)-{alpha-D-mannosyl-2-O-((2-aminoethyl)phosphoryl)-(1-2)-alpha-D-mannosyl-(1-6)-2-O-((2-aminoethyl)phosphoryl)-alpha-D-mannosyl-(1-4)-alpha-D-glucosaminyl}-O-acyl-1-phosphatidyl-1D-myo-inositol  (endoplasmic reticulum)

2205. PAS_chr1-1_0459_GPI_the luminal part of the protein is attached to a GPI anchor via a phosphoethanolaminethe luminal part of the protein is attached to a GPI anchor via a phosphoethanolamine_GPIR_complex
   6-O-2-O-((2-aminoethyl)phosphoryl)-alpha-D-mannosyl-(1-2)-{alpha-D-mannosyl-2-O-((2-aminoethyl)phosphoryl)-(1-2)-alpha-D-mannosyl-(1-6)-2-O-((2-aminoethyl)phosphoryl)-alpha-D-mannosyl-(1-4)-alpha-D-glucosaminyl}-O-acyl-1-phosphatidyl-1D-myo-inositol + PAS_chr1-1_0459 → H2O + PAS_chr1-1_0459_GPI_G1  (endoplasmic reticulum)

2206. PAS_chr1-1_0459_GPI_removes the acyl chain from the inositol_Bst1p
   PAS_chr1-1_0459_GPI_G1 → hdca + PAS_chr1-1_0459_GPI_G2  (endoplasmic reticulum)

2207. PAS_chr1-1_0459_GPI_removal of the unsaturated acyl chain at the sn-2 position of diacylglycerol to form lyso-GPI_Per1p
   H2O + PAS_chr1-1_0459_GPI_G2 → ocdcea + PAS_chr1-1_0459_GPI_G3  (endoplasmic reticulum)

2208. PAS_chr1-3_0226_GPI_the luminal part of the protein is attached to a GPI anchor via a phosphoethanolaminethe luminal part of the protein is attached to a GPI anchor via a phosphoethanolamine_GPIR_complex
   6-O-2-O-((2-aminoethyl)phosphoryl)-alpha-D-mannosyl-(1-2)-{alpha-D-mannosyl-2-O-((2-aminoethyl)phosphoryl)-(1-2)-alpha-D-mannosyl-(1-6)-2-O-((2-aminoethyl)phosphoryl)-alpha-D-mannosyl-(1-4)-alpha-D-glucosaminyl}-O-acyl-1-phosphatidyl-1D-myo-inositol + PAS_chr1-3_0226 → H2O + PAS_chr1-3_0226_GPI_G1  (endoplasmic reticulum)

2209. PAS_chr1-3_0226_GPI_removes the acyl chain from the inositol_Bst1p
   PAS_chr1-3_0226_GPI_G1 → hdca + PAS_chr1-3_0226_GPI_G2  (endoplasmic reticulum)

2210. PAS_chr1-3_0226_GPI_removal of the unsaturated acyl chain at the sn-2 position of diacylglycerol to form lyso-GPI_Per1p
   H2O + PAS_chr1-3_0226_GPI_G2 → ocdcea + PAS_chr1-3_0226_GPI_G3  (endoplasmic reticulum)

2211. PAS_chr1-3_0226_GPI_C26 saturated acyl chain is transferred to the sn-2 position_Gup1p
   Hexacosanoyl-CoA + PAS_chr1-3_0226_GPI_G3 → H+ + CoA + PAS_chr1-3_0226_GPI_G4  (endoplasmic reticulum)

2212. PAS_chr1-3_0226_GPI_the lipid moiety is further changed to ceramide consisting of PHS with a hydroxy-C26 fatty acid_Cwh43p_Las21p_Mcd4p_complex
   Ceramide 3 Phytosphingosinen C260OH C44H89NO5 + PAS_chr1-3_0226_GPI_G4 → 1,2-Diacylglycerol, yeast-specific + PAS_chr1-3_0226_GPI_G5  (endoplasmic reticulum)

2213. PAS_chr1-3_0226_GPI_removes a PEtN on the second mannose_Ted1p
   H2O + PAS_chr1-3_0226_GPI_G5 → ethamp + PAS_chr1-3_0226_GPI_G6  (endoplasmic reticulum)

2214. PAS_chr1-3_0226_GPI_G6_ERNG_NG_OSTC_complex ER N-glycosylation
   (Glc)3(GlcNAc)2(Man)9(PP-Dol)1 + PAS_chr1-3_0226_GPI_G6 → Dolichyl phosphate + PAS_chr1-3_0226_GPI_G6_G3M9  (endoplasmic reticulum)

2215. PAS_chr1-3_0226_GPI_G6_ERNG_FLI_NG_Cwh41p_complex ER Glycan trimming I
   H2O + PAS_chr1-3_0226_GPI_G6_G3M9 → D-Glucose + PAS_chr1-3_0226_GPI_G6_G2M9  (endoplasmic reticulum)

2216. PAS_chr1-3_0226_GPI_G6_ERNG_FLII_NG_Rot2p_complex ER Glycan trimming II
   H2O + PAS_chr1-3_0226_GPI_G6_G2M9 → D-Glucose + PAS_chr1-3_0226_GPI_G6_G1M9  (endoplasmic reticulum)

2217. PAS_chr1-3_0226_GPI_G6_ERNG_FLIII_NG_Rot2p_complex ER Glycan trimming III
   H2O + PAS_chr1-3_0226_GPI_G6_G1M9 → D-Glucose + PAS_chr1-3_0226_GPI_G6_M9  (endoplasmic reticulum)

2218. PAS_chr1-3_0226_GPI_G6_ERNG_FLIV_NG_Mns1p_complex ER demanosylation I
   H2O + PAS_chr1-3_0226_GPI_G6_M9 → D-Mannose + PAS_chr1-3_0226_GPI_G6_M8  (endoplasmic reticulum)

2219. PAS_chr1-3_0226_GPI_G6_M8_COPII_GPI_ERGL1C_sec_Sec12p_Sar1p_Sec23p_Sec24p_Emp24p_Erp1p_Erp2p_Erv25p_Bos1p_Bet1p_complex Pre budding complex forming for GPI-anchored proteins
   H2O + GTP + PAS_chr1-3_0226_GPI_G6_M8 → Phosphate + H+ + GDP + PAS_chr1-3_0226_GPI_G6_M8_GPI_G1_COP  (endoplasmic reticulum)

2220. PAS_chr1-3_0226_GPI_G6_M8_COPII_GPI_ERGL1C_sec_Sec12p_Sar1p_Shl23p_Lst1p_Emp24p_Erp1p_Erp2p_Erv25p_Bos1p_Bet1p_complex Pre budding complex forming for GPI-anchored proteins
   H2O + GTP + PAS_chr1-3_0226_GPI_G6_M8 → Phosphate + H+ + GDP + PAS_chr1-3_0226_GPI_G6_M8_GPI_G1_COP  (endoplasmic reticulum)

2221. PAS chr1-3 0226 GPI G6 M9 ERAD misfold sec Kar2p complex
   13 ATP + 13 H2O + PAS_chr1-3_0226_GPI_G6_M9 → 13 ADP + 13 Phosphate + 13 H+ + PAS_chr1-3_0226_GPI_G6_M9_misf  (endoplasmic reticulum)

2222. PAS chr1-3 0226 GPI G6 M9 ERAD2B
   PAS_chr1-3_0226_GPI_G6_M9_misf → PAS_chr1-3_0226_GPI_G6_M9_misf_G1  (endoplasmic reticulum)

2223. PAS_chr1-3_0226_GPI_G6_M9_ER demanosylation_s_ERAD3A_sec_Mns1p_complex
   H2O + PAS_chr1-3_0226_GPI_G6_M9_misf_G1 → D-Mannose + PAS_chr1-3_0226_GPI_G6_M9_misf_G2  (endoplasmic reticulum)

2224. PAS_chr1-3_0226_GPI_G6_M9_ERNG_FL_NG_Htm1p_Pdi1P complex ER demanosylation
   H2O + PAS_chr1-3_0226_GPI_G6_M9_misf_G2 → D-Mannose + PAS_chr1-3_0226_GPI_G6_M9_misf_G3  (endoplasmic reticulum)

2225. PAS chr1-3 0226 GPI G6 M9 GPImisfoldII
   H2O + PAS_chr1-3_0226_GPI_G6_M9_misf_G3 → 6-O-2-O-alpha-D-mannosyl-(1-2)-{alpha-D-mannosyl-2-O-((2-aminoethyl)phosphoryl)-(1-2)-alpha-D-mannosyl-(1-6)-2-O-((2-aminoethyl)phosphoryl)-alpha-D-mannosyl-(1-4)-alpha-D-glucosaminyl}-O-inositol-P-ceramide C (C26) + PAS_chr1-3_0226_GPI_G6_M9_misf_G4  (endoplasmic reticulum)

2226. PAS_chr1-1_0459_GPI_GPI transfer using sugar and lipid dispatched from misfolded GPI protein_GPIR_complex
   PAS_chr1-1_0459 + 6-O-2-O-alpha-D-mannosyl-(1-2)-{alpha-D-mannosyl-2-O-((2-aminoethyl)phosphoryl)-(1-2)-alpha-D-mannosyl-(1-6)-2-O-((2-aminoethyl)phosphoryl)-alpha-D-mannosyl-(1-4)-alpha-D-glucosaminyl}-O-inositol-P-ceramide C (C26) → H2O + PAS_chr1-1_0459_GPI_G6  (endoplasmic reticulum)

2227. PAS chr1-1 0459 GPI G6 ERAD misfold sec Kar2p complex
   7 ATP + 7 H2O + PAS_chr1-1_0459_GPI_G6 → 7 ADP + 7 Phosphate + 7 H+ + PAS_chr1-1_0459_GPI_G6_misf  (endoplasmic reticulum)

2228. PAS chr1-1 0459 GPI G6 ERAD2B
   PAS_chr1-1_0459_GPI_G6_misf → PAS_chr1-1_0459_GPI_G6_misf_G1  (endoplasmic reticulum)

2229. PAS_chr1-1_0459_GPI_G6_ER no real function3
   PAS_chr1-1_0459_GPI_G6_misf_G1 → PAS_chr1-1_0459_GPI_G6_misf_G2  (endoplasmic reticulum)

2230. PAS_chr1-1_0459_GPI_G6_ER no real function4
   PAS_chr1-1_0459_GPI_G6_misf_G2 → PAS_chr1-1_0459_GPI_G6_misf_G3  (endoplasmic reticulum)

2231. PAS chr1-1 0459 GPI G6 GPImisfoldII
   H2O + PAS_chr1-1_0459_GPI_G6_misf_G3 → 6-O-2-O-alpha-D-mannosyl-(1-2)-{alpha-D-mannosyl-2-O-((2-aminoethyl)phosphoryl)-(1-2)-alpha-D-mannosyl-(1-6)-2-O-((2-aminoethyl)phosphoryl)-alpha-D-mannosyl-(1-4)-alpha-D-glucosaminyl}-O-inositol-P-ceramide C (C26) + PAS_chr1-1_0459_GPI_G6_misf_G4  (endoplasmic reticulum)

2232. PAS_chr1-3_0226_GPI_GPI transfer using sugar and lipid dispatched from misfolded GPI protein_GPIR_complex
   6-O-2-O-alpha-D-mannosyl-(1-2)-{alpha-D-mannosyl-2-O-((2-aminoethyl)phosphoryl)-(1-2)-alpha-D-mannosyl-(1-6)-2-O-((2-aminoethyl)phosphoryl)-alpha-D-mannosyl-(1-4)-alpha-D-glucosaminyl}-O-inositol-P-ceramide C (C26) + PAS_chr1-3_0226 → H2O + PAS_chr1-3_0226_GPI_G6  (endoplasmic reticulum)

2233. PAS_chr1-4_0064_GPI_GPI transfer using sugar and lipid dispatched from misfolded GPI protein_GPIR_complex
   6-O-2-O-alpha-D-mannosyl-(1-2)-{alpha-D-mannosyl-2-O-((2-aminoethyl)phosphoryl)-(1-2)-alpha-D-mannosyl-(1-6)-2-O-((2-aminoethyl)phosphoryl)-alpha-D-mannosyl-(1-4)-alpha-D-glucosaminyl}-O-inositol-P-ceramide C (C26) + PAS_chr1-4_0064 → H2O + PAS_chr1-4_0064_GPI_G6  (endoplasmic reticulum)

2234. PAS_chr1-4_0064_GPI_G6_ERNG_NG_OSTC_complex ER N-glycosylation
   (Glc)3(GlcNAc)2(Man)9(PP-Dol)1 + PAS_chr1-4_0064_GPI_G6 → Dolichyl phosphate + PAS_chr1-4_0064_GPI_G6_G3M9  (endoplasmic reticulum)

2235. PAS_chr1-4_0064_GPI_G6_ERNG_FLI_NG_Cwh41p_complex ER Glycan trimming I
   H2O + PAS_chr1-4_0064_GPI_G6_G3M9 → D-Glucose + PAS_chr1-4_0064_GPI_G6_G2M9  (endoplasmic reticulum)

2236. PAS_chr1-4_0064_GPI_G6_ERNG_FLII_NG_Rot2p_complex ER Glycan trimming II
   H2O + PAS_chr1-4_0064_GPI_G6_G2M9 → D-Glucose + PAS_chr1-4_0064_GPI_G6_G1M9  (endoplasmic reticulum)

2237. PAS_chr1-4_0064_GPI_G6_ERNG_FLIII_NG_Rot2p_complex ER Glycan trimming III
   H2O + PAS_chr1-4_0064_GPI_G6_G1M9 → D-Glucose + PAS_chr1-4_0064_GPI_G6_M9  (endoplasmic reticulum)

2238. PAS_chr1-4_0064_GPI_G6_ERNG_FLIV_NG_Mns1p_complex ER demanosylation I
   H2O + PAS_chr1-4_0064_GPI_G6_M9 → D-Mannose + PAS_chr1-4_0064_GPI_G6_M8  (endoplasmic reticulum)

2239. PAS_chr1-4_0064_GPI_G6_M8_COPII_GPI_ERGL1C_sec_Sec12p_Sar1p_Sec23p_Sec24p_Emp24p_Erp1p_Erp2p_Erv25p_Bos1p_Bet1p_complex Pre budding complex forming for GPI-anchored proteins
   H2O + GTP + PAS_chr1-4_0064_GPI_G6_M8 → Phosphate + H+ + GDP + PAS_chr1-4_0064_GPI_G6_M8_GPI_G1_COP  (endoplasmic reticulum)

2240. PAS_chr1-4_0064_GPI_G6_M8_COPII_GPI_ERGL1C_sec_Sec12p_Sar1p_Shl23p_Lst1p_Emp24p_Erp1p_Erp2p_Erv25p_Bos1p_Bet1p_complex Pre budding complex forming for GPI-anchored proteins
   H2O + GTP + PAS_chr1-4_0064_GPI_G6_M8 → Phosphate + H+ + GDP + PAS_chr1-4_0064_GPI_G6_M8_GPI_G1_COP  (endoplasmic reticulum)

2241. PAS chr1-4 0064 GPI G6 M9 ERAD misfold sec Kar2p complex
   13 ATP + 13 H2O + PAS_chr1-4_0064_GPI_G6_M9 → 13 ADP + 13 Phosphate + 13 H+ + PAS_chr1-4_0064_GPI_G6_M9_misf  (endoplasmic reticulum)

2242. PAS chr1-4 0064 GPI G6 M9 ERAD2B
   PAS_chr1-4_0064_GPI_G6_M9_misf → PAS_chr1-4_0064_GPI_G6_M9_misf_G1  (endoplasmic reticulum)

2243. PAS_chr1-4_0064_GPI_G6_M9_ER demanosylation_s_ERAD3A_sec_Mns1p_complex
   H2O + PAS_chr1-4_0064_GPI_G6_M9_misf_G1 → D-Mannose + PAS_chr1-4_0064_GPI_G6_M9_misf_G2  (endoplasmic reticulum)

2244. PAS_chr1-4_0064_GPI_G6_M9_ERNG_FL_NG_Htm1p_Pdi1P complex ER demanosylation
   H2O + PAS_chr1-4_0064_GPI_G6_M9_misf_G2 → D-Mannose + PAS_chr1-4_0064_GPI_G6_M9_misf_G3  (endoplasmic reticulum)

2245. PAS chr1-4 0064 GPI G6 M9 GPImisfoldII
   H2O + PAS_chr1-4_0064_GPI_G6_M9_misf_G3 → 6-O-2-O-alpha-D-mannosyl-(1-2)-{alpha-D-mannosyl-2-O-((2-aminoethyl)phosphoryl)-(1-2)-alpha-D-mannosyl-(1-6)-2-O-((2-aminoethyl)phosphoryl)-alpha-D-mannosyl-(1-4)-alpha-D-glucosaminyl}-O-inositol-P-ceramide C (C26) + PAS_chr1-4_0064_GPI_G6_M9_misf_G4  (endoplasmic reticulum)

2246. PAS_chr2-1_0257_GPI_GPI transfer using sugar and lipid dispatched from misfolded GPI protein_GPIR_complex
   6-O-2-O-alpha-D-mannosyl-(1-2)-{alpha-D-mannosyl-2-O-((2-aminoethyl)phosphoryl)-(1-2)-alpha-D-mannosyl-(1-6)-2-O-((2-aminoethyl)phosphoryl)-alpha-D-mannosyl-(1-4)-alpha-D-glucosaminyl}-O-inositol-P-ceramide C (C26) + PAS_chr2-1_0257 → H2O + PAS_chr2-1_0257_GPI_G6  (endoplasmic reticulum)

2247. PAS_chr2-1_0257_GPI_G6_OG_EROG_Pmt2p_Pmt5p_Pmt1p_Pmt6p_Pmt4p_complex ER O-glycosylation
   Dolichyl phosphate D-mannose + PAS_chr2-1_0257_GPI_G6 → Dolichyl phosphate + PAS_chr2-1_0257_GPI_G6_OG_M1  (endoplasmic reticulum)

2248. PAS_chr2-1_0257_GPI_G6_OG_M1_ERNG_NG_OSTC_complex ER N-glycosylation
   (Glc)3(GlcNAc)2(Man)9(PP-Dol)1 + PAS_chr2-1_0257_GPI_G6_OG_M1 → Dolichyl phosphate + PAS_chr2-1_0257_GPI_G6_OG_M1_G3M9  (endoplasmic reticulum)

2249. PAS_chr2-1_0257_GPI_G6_OG_M1_ERNG_FLI_NG_Cwh41p_complex ER Glycan trimming I
   H2O + PAS_chr2-1_0257_GPI_G6_OG_M1_G3M9 → D-Glucose + PAS_chr2-1_0257_GPI_G6_OG_M1_G2M9  (endoplasmic reticulum)

2250. PAS_chr2-1_0257_GPI_G6_OG_M1_ERNG_FLII_NG_Rot2p_complex ER Glycan trimming II
   H2O + PAS_chr2-1_0257_GPI_G6_OG_M1_G2M9 → D-Glucose + PAS_chr2-1_0257_GPI_G6_OG_M1_G1M9  (endoplasmic reticulum)

2251. PAS_chr2-1_0257_GPI_G6_OG_M1_ERNG_FLIII_NG_Rot2p_complex ER Glycan trimming III
   H2O + PAS_chr2-1_0257_GPI_G6_OG_M1_G1M9 → D-Glucose + PAS_chr2-1_0257_GPI_G6_OG_M1_M9  (endoplasmic reticulum)

2252. PAS_chr2-1_0257_GPI_G6_OG_M1_ERNG_FLIV_NG_Mns1p_complex ER demanosylation I
   H2O + PAS_chr2-1_0257_GPI_G6_OG_M1_M9 → D-Mannose + PAS_chr2-1_0257_GPI_G6_OG_M1_M8  (endoplasmic reticulum)

2253. PAS_chr2-1_0257_GPI_G6_OG_M1_M8_COPII_GPI_ERGL1C_sec_Sec12p_Sar1p_Sec23p_Sec24p_Emp24p_Erp1p_Erp2p_Erv25p_Bos1p_Bet1p_complex Pre budding complex forming for GPI-anchored proteins
   H2O + GTP + PAS_chr2-1_0257_GPI_G6_OG_M1_M8 → Phosphate + H+ + GDP + PAS_chr2-1_0257_GPI_G6_OG_M1_M8_GPI_G1_COP  (endoplasmic reticulum)

2254. PAS_chr2-1_0257_GPI_G6_OG_M1_M8_COPII_GPI_ERGL1C_sec_Sec12p_Sar1p_Shl23p_Lst1p_Emp24p_Erp1p_Erp2p_Erv25p_Bos1p_Bet1p_complex Pre budding complex forming for GPI-anchored proteins
   H2O + GTP + PAS_chr2-1_0257_GPI_G6_OG_M1_M8 → Phosphate + H+ + GDP + PAS_chr2-1_0257_GPI_G6_OG_M1_M8_GPI_G1_COP  (endoplasmic reticulum)

2255. PAS chr2-1 0257 GPI G6 OG M1 M9 ERAD misfold sec Kar2p complex
   11 ATP + 11 H2O + PAS_chr2-1_0257_GPI_G6_OG_M1_M9 → 11 ADP + 11 Phosphate + 11 H+ + PAS_chr2-1_0257_GPI_G6_OG_M1_M9_misf  (endoplasmic reticulum)

2256. PAS chr2-1 0257 GPI G6 OG M1 M9 ERAD2B
   PAS_chr2-1_0257_GPI_G6_OG_M1_M9_misf → PAS_chr2-1_0257_GPI_G6_OG_M1_M9_misf_G1  (endoplasmic reticulum)

2257. PAS_chr2-1_0257_GPI_G6_OG_M1_M9_ER demanosylation_s_ERAD3A_sec_Mns1p_complex
   H2O + PAS_chr2-1_0257_GPI_G6_OG_M1_M9_misf_G1 → D-Mannose + PAS_chr2-1_0257_GPI_G6_OG_M1_M9_misf_G2  (endoplasmic reticulum)

2258. PAS_chr2-1_0257_GPI_G6_OG_M1_M9_ERNG_FL_NG_Htm1p_Pdi1P complex ER demanosylation
   H2O + PAS_chr2-1_0257_GPI_G6_OG_M1_M9_misf_G2 → D-Mannose + PAS_chr2-1_0257_GPI_G6_OG_M1_M9_misf_G3  (endoplasmic reticulum)

2259. PAS chr2-1 0257 GPI G6 OG M1 M9 GPImisfoldII
   H2O + PAS_chr2-1_0257_GPI_G6_OG_M1_M9_misf_G3 → 6-O-2-O-alpha-D-mannosyl-(1-2)-{alpha-D-mannosyl-2-O-((2-aminoethyl)phosphoryl)-(1-2)-alpha-D-mannosyl-(1-6)-2-O-((2-aminoethyl)phosphoryl)-alpha-D-mannosyl-(1-4)-alpha-D-glucosaminyl}-O-inositol-P-ceramide C (C26) + PAS_chr2-1_0257_GPI_G6_OG_M1_M9_misf_G4  (endoplasmic reticulum)

2260. PAS_chr2-2_0160_GPI_GPI transfer using sugar and lipid dispatched from misfolded GPI protein_GPIR_complex
   6-O-2-O-alpha-D-mannosyl-(1-2)-{alpha-D-mannosyl-2-O-((2-aminoethyl)phosphoryl)-(1-2)-alpha-D-mannosyl-(1-6)-2-O-((2-aminoethyl)phosphoryl)-alpha-D-mannosyl-(1-4)-alpha-D-glucosaminyl}-O-inositol-P-ceramide C (C26) + PAS_chr2-2_0160 → H2O + PAS_chr2-2_0160_GPI_G6  (endoplasmic reticulum)

2261. PAS_chr2-2_0160_GPI_G6_ERNG_NG_OSTC_complex ER N-glycosylation
   (Glc)3(GlcNAc)2(Man)9(PP-Dol)1 + PAS_chr2-2_0160_GPI_G6 → Dolichyl phosphate + PAS_chr2-2_0160_GPI_G6_G3M9  (endoplasmic reticulum)

2262. PAS_chr2-2_0160_GPI_G6_ERNG_FLI_NG_Cwh41p_complex ER Glycan trimming I
   H2O + PAS_chr2-2_0160_GPI_G6_G3M9 → D-Glucose + PAS_chr2-2_0160_GPI_G6_G2M9  (endoplasmic reticulum)

2263. PAS_chr2-2_0160_GPI_G6_ERNG_FLII_NG_Rot2p_complex ER Glycan trimming II
   H2O + PAS_chr2-2_0160_GPI_G6_G2M9 → D-Glucose + PAS_chr2-2_0160_GPI_G6_G1M9  (endoplasmic reticulum)

2264. PAS_chr2-2_0160_GPI_G6_ERNG_FLIII_NG_Rot2p_complex ER Glycan trimming III
   H2O + PAS_chr2-2_0160_GPI_G6_G1M9 → D-Glucose + PAS_chr2-2_0160_GPI_G6_M9  (endoplasmic reticulum)

2265. PAS_chr2-2_0160_GPI_G6_ERNG_FLIV_NG_Mns1p_complex ER demanosylation I
   H2O + PAS_chr2-2_0160_GPI_G6_M9 → D-Mannose + PAS_chr2-2_0160_GPI_G6_M8  (endoplasmic reticulum)

2266. PAS_chr2-2_0160_GPI_G6_M8_COPII_GPI_ERGL1C_sec_Sec12p_Sar1p_Sec23p_Sec24p_Emp24p_Erp1p_Erp2p_Erv25p_Bos1p_Bet1p_complex Pre budding complex forming for GPI-anchored proteins
   H2O + GTP + PAS_chr2-2_0160_GPI_G6_M8 → Phosphate + H+ + GDP + PAS_chr2-2_0160_GPI_G6_M8_GPI_G1_COP  (endoplasmic reticulum)

2267. PAS_chr2-2_0160_GPI_G6_M8_COPII_GPI_ERGL1C_sec_Sec12p_Sar1p_Shl23p_Lst1p_Emp24p_Erp1p_Erp2p_Erv25p_Bos1p_Bet1p_complex Pre budding complex forming for GPI-anchored proteins
   H2O + GTP + PAS_chr2-2_0160_GPI_G6_M8 → Phosphate + H+ + GDP + PAS_chr2-2_0160_GPI_G6_M8_GPI_G1_COP  (endoplasmic reticulum)

2268. PAS chr2-2 0160 GPI G6 M9 ERAD misfold sec Kar2p complex
   12 ATP + 12 H2O + PAS_chr2-2_0160_GPI_G6_M9 → 12 ADP + 12 Phosphate + 12 H+ + PAS_chr2-2_0160_GPI_G6_M9_misf  (endoplasmic reticulum)

2269. PAS chr2-2 0160 GPI G6 M9 ERAD2B
   PAS_chr2-2_0160_GPI_G6_M9_misf → PAS_chr2-2_0160_GPI_G6_M9_misf_G1  (endoplasmic reticulum)

2270. PAS_chr2-2_0160_GPI_G6_M9_ER demanosylation_s_ERAD3A_sec_Mns1p_complex
   H2O + PAS_chr2-2_0160_GPI_G6_M9_misf_G1 → D-Mannose + PAS_chr2-2_0160_GPI_G6_M9_misf_G2  (endoplasmic reticulum)

2271. PAS_chr2-2_0160_GPI_G6_M9_ERNG_FL_NG_Htm1p_Pdi1P complex ER demanosylation
   H2O + PAS_chr2-2_0160_GPI_G6_M9_misf_G2 → D-Mannose + PAS_chr2-2_0160_GPI_G6_M9_misf_G3  (endoplasmic reticulum)

2272. PAS chr2-2 0160 GPI G6 M9 GPImisfoldII
   H2O + PAS_chr2-2_0160_GPI_G6_M9_misf_G3 → 6-O-2-O-alpha-D-mannosyl-(1-2)-{alpha-D-mannosyl-2-O-((2-aminoethyl)phosphoryl)-(1-2)-alpha-D-mannosyl-(1-6)-2-O-((2-aminoethyl)phosphoryl)-alpha-D-mannosyl-(1-4)-alpha-D-glucosaminyl}-O-inositol-P-ceramide C (C26) + PAS_chr2-2_0160_GPI_G6_M9_misf_G4  (endoplasmic reticulum)

2273. PAS_chr2-2_0346_GPI_GPI transfer using sugar and lipid dispatched from misfolded GPI protein_GPIR_complex
   6-O-2-O-alpha-D-mannosyl-(1-2)-{alpha-D-mannosyl-2-O-((2-aminoethyl)phosphoryl)-(1-2)-alpha-D-mannosyl-(1-6)-2-O-((2-aminoethyl)phosphoryl)-alpha-D-mannosyl-(1-4)-alpha-D-glucosaminyl}-O-inositol-P-ceramide C (C26) + PAS_chr2-2_0346 → H2O + PAS_chr2-2_0346_GPI_G6  (endoplasmic reticulum)

2274. PAS chr2-2 0346 GPI G6 ERAD misfold sec Kar2p complex
   3 ATP + 3 H2O + PAS_chr2-2_0346_GPI_G6 → 3 ADP + 3 Phosphate + 3 H+ + PAS_chr2-2_0346_GPI_G6_misf  (endoplasmic reticulum)

2275. PAS chr2-2 0346 GPI G6 ERAD2B
   PAS_chr2-2_0346_GPI_G6_misf → PAS_chr2-2_0346_GPI_G6_misf_G1  (endoplasmic reticulum)

2276. PAS_chr2-2_0346_GPI_G6_ER no real function3
   PAS_chr2-2_0346_GPI_G6_misf_G1 → PAS_chr2-2_0346_GPI_G6_misf_G2  (endoplasmic reticulum)

2277. PAS_chr2-2_0346_GPI_G6_ER no real function4
   PAS_chr2-2_0346_GPI_G6_misf_G2 → PAS_chr2-2_0346_GPI_G6_misf_G3  (endoplasmic reticulum)

2278. PAS chr2-2 0346 GPI G6 GPImisfoldII
   H2O + PAS_chr2-2_0346_GPI_G6_misf_G3 → 6-O-2-O-alpha-D-mannosyl-(1-2)-{alpha-D-mannosyl-2-O-((2-aminoethyl)phosphoryl)-(1-2)-alpha-D-mannosyl-(1-6)-2-O-((2-aminoethyl)phosphoryl)-alpha-D-mannosyl-(1-4)-alpha-D-glucosaminyl}-O-inositol-P-ceramide C (C26) + PAS_chr2-2_0346_GPI_G6_misf_G4  (endoplasmic reticulum)

2279. PAS_chr3_0291_GPI_GPI transfer using sugar and lipid dispatched from misfolded GPI protein_GPIR_complex
   6-O-2-O-alpha-D-mannosyl-(1-2)-{alpha-D-mannosyl-2-O-((2-aminoethyl)phosphoryl)-(1-2)-alpha-D-mannosyl-(1-6)-2-O-((2-aminoethyl)phosphoryl)-alpha-D-mannosyl-(1-4)-alpha-D-glucosaminyl}-O-inositol-P-ceramide C (C26) + PAS_chr3_0291 → H2O + PAS_chr3_0291_GPI_G6  (endoplasmic reticulum)

2280. PAS chr3 0291 GPI G6 ERAD misfold sec Kar2p complex
   9 ATP + 9 H2O + PAS_chr3_0291_GPI_G6 → 9 ADP + 9 Phosphate + 9 H+ + PAS_chr3_0291_GPI_G6_misf  (endoplasmic reticulum)

2281. PAS chr3 0291 GPI G6 ERAD2B
   PAS_chr3_0291_GPI_G6_misf → PAS_chr3_0291_GPI_G6_misf_G1  (endoplasmic reticulum)

2282. PAS_chr3_0291_GPI_G6_ER no real function3
   PAS_chr3_0291_GPI_G6_misf_G1 → PAS_chr3_0291_GPI_G6_misf_G2  (endoplasmic reticulum)

2283. PAS_chr3_0291_GPI_G6_ER no real function4
   PAS_chr3_0291_GPI_G6_misf_G2 → PAS_chr3_0291_GPI_G6_misf_G3  (endoplasmic reticulum)

2284. PAS chr3 0291 GPI G6 GPImisfoldII
   H2O + PAS_chr3_0291_GPI_G6_misf_G3 → 6-O-2-O-alpha-D-mannosyl-(1-2)-{alpha-D-mannosyl-2-O-((2-aminoethyl)phosphoryl)-(1-2)-alpha-D-mannosyl-(1-6)-2-O-((2-aminoethyl)phosphoryl)-alpha-D-mannosyl-(1-4)-alpha-D-glucosaminyl}-O-inositol-P-ceramide C (C26) + PAS_chr3_0291_GPI_G6_misf_G4  (endoplasmic reticulum)

2285. PAS_chr3_0306_GPI_GPI transfer using sugar and lipid dispatched from misfolded GPI protein_GPIR_complex
   6-O-2-O-alpha-D-mannosyl-(1-2)-{alpha-D-mannosyl-2-O-((2-aminoethyl)phosphoryl)-(1-2)-alpha-D-mannosyl-(1-6)-2-O-((2-aminoethyl)phosphoryl)-alpha-D-mannosyl-(1-4)-alpha-D-glucosaminyl}-O-inositol-P-ceramide C (C26) + PAS_chr3_0306 → H2O + PAS_chr3_0306_GPI_G6  (endoplasmic reticulum)

2286. PAS chr3 0306 GPI G6 ERAD misfold sec Kar2p complex
   15 ATP + 15 H2O + PAS_chr3_0306_GPI_G6 → 15 ADP + 15 Phosphate + 15 H+ + PAS_chr3_0306_GPI_G6_misf  (endoplasmic reticulum)

2287. PAS chr3 0306 GPI G6 ERAD2B
   PAS_chr3_0306_GPI_G6_misf → PAS_chr3_0306_GPI_G6_misf_G1  (endoplasmic reticulum)

2288. PAS_chr3_0306_GPI_G6_ER no real function3
   PAS_chr3_0306_GPI_G6_misf_G1 → PAS_chr3_0306_GPI_G6_misf_G2  (endoplasmic reticulum)

2289. PAS_chr3_0306_GPI_G6_ER no real function4
   PAS_chr3_0306_GPI_G6_misf_G2 → PAS_chr3_0306_GPI_G6_misf_G3  (endoplasmic reticulum)

2290. PAS chr3 0306 GPI G6 GPImisfoldII
   H2O + PAS_chr3_0306_GPI_G6_misf_G3 → 6-O-2-O-alpha-D-mannosyl-(1-2)-{alpha-D-mannosyl-2-O-((2-aminoethyl)phosphoryl)-(1-2)-alpha-D-mannosyl-(1-6)-2-O-((2-aminoethyl)phosphoryl)-alpha-D-mannosyl-(1-4)-alpha-D-glucosaminyl}-O-inositol-P-ceramide C (C26) + PAS_chr3_0306_GPI_G6_misf_G4  (endoplasmic reticulum)

2291. PAS_chr3_0369_GPI_GPI transfer using sugar and lipid dispatched from misfolded GPI protein_GPIR_complex
   6-O-2-O-alpha-D-mannosyl-(1-2)-{alpha-D-mannosyl-2-O-((2-aminoethyl)phosphoryl)-(1-2)-alpha-D-mannosyl-(1-6)-2-O-((2-aminoethyl)phosphoryl)-alpha-D-mannosyl-(1-4)-alpha-D-glucosaminyl}-O-inositol-P-ceramide C (C26) + PAS_chr3_0369 → H2O + PAS_chr3_0369_GPI_G6  (endoplasmic reticulum)

2292. PAS chr3 0369 GPI G6 ERAD misfold sec Kar2p complex
   13 ATP + 13 H2O + PAS_chr3_0369_GPI_G6 → 13 ADP + 13 Phosphate + 13 H+ + PAS_chr3_0369_GPI_G6_misf  (endoplasmic reticulum)

2293. PAS chr3 0369 GPI G6 ERAD2B
   PAS_chr3_0369_GPI_G6_misf → PAS_chr3_0369_GPI_G6_misf_G1  (endoplasmic reticulum)

2294. PAS_chr3_0369_GPI_G6_ER no real function3
   PAS_chr3_0369_GPI_G6_misf_G1 → PAS_chr3_0369_GPI_G6_misf_G2  (endoplasmic reticulum)

2295. PAS_chr3_0369_GPI_G6_ER no real function4
   PAS_chr3_0369_GPI_G6_misf_G2 → PAS_chr3_0369_GPI_G6_misf_G3  (endoplasmic reticulum)

2296. PAS chr3 0369 GPI G6 GPImisfoldII
   H2O + PAS_chr3_0369_GPI_G6_misf_G3 → 6-O-2-O-alpha-D-mannosyl-(1-2)-{alpha-D-mannosyl-2-O-((2-aminoethyl)phosphoryl)-(1-2)-alpha-D-mannosyl-(1-6)-2-O-((2-aminoethyl)phosphoryl)-alpha-D-mannosyl-(1-4)-alpha-D-glucosaminyl}-O-inositol-P-ceramide C (C26) + PAS_chr3_0369_GPI_G6_misf_G4  (endoplasmic reticulum)

2297. PAS_chr3_0467_GPI_GPI transfer using sugar and lipid dispatched from misfolded GPI protein_GPIR_complex
   6-O-2-O-alpha-D-mannosyl-(1-2)-{alpha-D-mannosyl-2-O-((2-aminoethyl)phosphoryl)-(1-2)-alpha-D-mannosyl-(1-6)-2-O-((2-aminoethyl)phosphoryl)-alpha-D-mannosyl-(1-4)-alpha-D-glucosaminyl}-O-inositol-P-ceramide C (C26) + PAS_chr3_0467 → H2O + PAS_chr3_0467_GPI_G6  (endoplasmic reticulum)

2298. PAS_chr3_0467_GPI_G6_ERNG_NG_OSTC_complex ER N-glycosylation
   (Glc)3(GlcNAc)2(Man)9(PP-Dol)1 + PAS_chr3_0467_GPI_G6 → Dolichyl phosphate + PAS_chr3_0467_GPI_G6_G3M9  (endoplasmic reticulum)

2299. PAS_chr3_0467_GPI_G6_ERNG_FLI_NG_Cwh41p_complex ER Glycan trimming I
   H2O + PAS_chr3_0467_GPI_G6_G3M9 → D-Glucose + PAS_chr3_0467_GPI_G6_G2M9  (endoplasmic reticulum)

2300. PAS_chr3_0467_GPI_G6_ERNG_FLII_NG_Rot2p_complex ER Glycan trimming II
   H2O + PAS_chr3_0467_GPI_G6_G2M9 → D-Glucose + PAS_chr3_0467_GPI_G6_G1M9  (endoplasmic reticulum)

2301. PAS_chr3_0467_GPI_G6_ERNG_FLIII_NG_Rot2p_complex ER Glycan trimming III
   H2O + PAS_chr3_0467_GPI_G6_G1M9 → D-Glucose + PAS_chr3_0467_GPI_G6_M9  (endoplasmic reticulum)

2302. PAS_chr3_0467_GPI_G6_ERNG_FLIV_NG_Mns1p_complex ER demanosylation I
   H2O + PAS_chr3_0467_GPI_G6_M9 → D-Mannose + PAS_chr3_0467_GPI_G6_M8  (endoplasmic reticulum)

2303. PAS_chr3_0467_GPI_G6_M8_COPII_GPI_ERGL1C_sec_Sec12p_Sar1p_Sec23p_Sec24p_Emp24p_Erp1p_Erp2p_Erv25p_Bos1p_Bet1p_complex Pre budding complex forming for GPI-anchored proteins
   H2O + GTP + PAS_chr3_0467_GPI_G6_M8 → Phosphate + H+ + GDP + PAS_chr3_0467_GPI_G6_M8_GPI_G1_COP  (endoplasmic reticulum)

2304. PAS_chr3_0467_GPI_G6_M8_COPII_GPI_ERGL1C_sec_Sec12p_Sar1p_Shl23p_Lst1p_Emp24p_Erp1p_Erp2p_Erv25p_Bos1p_Bet1p_complex Pre budding complex forming for GPI-anchored proteins
   H2O + GTP + PAS_chr3_0467_GPI_G6_M8 → Phosphate + H+ + GDP + PAS_chr3_0467_GPI_G6_M8_GPI_G1_COP  (endoplasmic reticulum)

2305. PAS chr3 0467 GPI G6 M9 ERAD misfold sec Kar2p complex
   13 ATP + 13 H2O + PAS_chr3_0467_GPI_G6_M9 → 13 ADP + 13 Phosphate + 13 H+ + PAS_chr3_0467_GPI_G6_M9_misf  (endoplasmic reticulum)

2306. PAS chr3 0467 GPI G6 M9 ERAD2B
   PAS_chr3_0467_GPI_G6_M9_misf → PAS_chr3_0467_GPI_G6_M9_misf_G1  (endoplasmic reticulum)

2307. PAS_chr3_0467_GPI_G6_M9_ER demanosylation_s_ERAD3A_sec_Mns1p_complex
   H2O + PAS_chr3_0467_GPI_G6_M9_misf_G1 → D-Mannose + PAS_chr3_0467_GPI_G6_M9_misf_G2  (endoplasmic reticulum)

2308. PAS_chr3_0467_GPI_G6_M9_ERNG_FL_NG_Htm1p_Pdi1P complex ER demanosylation
   H2O + PAS_chr3_0467_GPI_G6_M9_misf_G2 → D-Mannose + PAS_chr3_0467_GPI_G6_M9_misf_G3  (endoplasmic reticulum)

2309. PAS chr3 0467 GPI G6 M9 GPImisfoldII
   H2O + PAS_chr3_0467_GPI_G6_M9_misf_G3 → 6-O-2-O-alpha-D-mannosyl-(1-2)-{alpha-D-mannosyl-2-O-((2-aminoethyl)phosphoryl)-(1-2)-alpha-D-mannosyl-(1-6)-2-O-((2-aminoethyl)phosphoryl)-alpha-D-mannosyl-(1-4)-alpha-D-glucosaminyl}-O-inositol-P-ceramide C (C26) + PAS_chr3_0467_GPI_G6_M9_misf_G4  (endoplasmic reticulum)

2310. PAS_chr3_1236_GPI_GPI transfer using sugar and lipid dispatched from misfolded GPI protein_GPIR_complex
   6-O-2-O-alpha-D-mannosyl-(1-2)-{alpha-D-mannosyl-2-O-((2-aminoethyl)phosphoryl)-(1-2)-alpha-D-mannosyl-(1-6)-2-O-((2-aminoethyl)phosphoryl)-alpha-D-mannosyl-(1-4)-alpha-D-glucosaminyl}-O-inositol-P-ceramide C (C26) + PAS_chr3_1236 → H2O + PAS_chr3_1236_GPI_G6  (endoplasmic reticulum)

2311. PAS chr3 1236 GPI G6 ERAD misfold sec Kar2p complex
   5 ATP + 5 H2O + PAS_chr3_1236_GPI_G6 → 5 ADP + 5 Phosphate + 5 H+ + PAS_chr3_1236_GPI_G6_misf  (endoplasmic reticulum)

2312. PAS chr3 1236 GPI G6 ERAD2B
   PAS_chr3_1236_GPI_G6_misf → PAS_chr3_1236_GPI_G6_misf_G1  (endoplasmic reticulum)

2313. PAS_chr3_1236_GPI_G6_ER no real function3
   PAS_chr3_1236_GPI_G6_misf_G1 → PAS_chr3_1236_GPI_G6_misf_G2  (endoplasmic reticulum)

2314. PAS_chr3_1236_GPI_G6_ER no real function4
   PAS_chr3_1236_GPI_G6_misf_G2 → PAS_chr3_1236_GPI_G6_misf_G3  (endoplasmic reticulum)

2315. PAS chr3 1236 GPI G6 GPImisfoldII
   H2O + PAS_chr3_1236_GPI_G6_misf_G3 → 6-O-2-O-alpha-D-mannosyl-(1-2)-{alpha-D-mannosyl-2-O-((2-aminoethyl)phosphoryl)-(1-2)-alpha-D-mannosyl-(1-6)-2-O-((2-aminoethyl)phosphoryl)-alpha-D-mannosyl-(1-4)-alpha-D-glucosaminyl}-O-inositol-P-ceramide C (C26) + PAS_chr3_1236_GPI_G6_misf_G4  (endoplasmic reticulum)

2316. PAS_chr4_0153_GPI_GPI transfer using sugar and lipid dispatched from misfolded GPI protein_GPIR_complex
   6-O-2-O-alpha-D-mannosyl-(1-2)-{alpha-D-mannosyl-2-O-((2-aminoethyl)phosphoryl)-(1-2)-alpha-D-mannosyl-(1-6)-2-O-((2-aminoethyl)phosphoryl)-alpha-D-mannosyl-(1-4)-alpha-D-glucosaminyl}-O-inositol-P-ceramide C (C26) + PAS_chr4_0153 → H2O + PAS_chr4_0153_GPI_G6  (endoplasmic reticulum)

2317. PAS_chr4_0153_GPI_G6_ERNG_NG_OSTC_complex ER N-glycosylation
   5 (Glc)3(GlcNAc)2(Man)9(PP-Dol)1 + PAS_chr4_0153_GPI_G6 → 5 Dolichyl phosphate + PAS_chr4_0153_GPI_G6_G3M9  (endoplasmic reticulum)

2318. PAS_chr4_0153_GPI_G6_ERNG_FLI_NG_Cwh41p_complex ER Glycan trimming I
   5 H2O + PAS_chr4_0153_GPI_G6_G3M9 → 5 D-Glucose + PAS_chr4_0153_GPI_G6_G2M9  (endoplasmic reticulum)

2319. PAS_chr4_0153_GPI_G6_ERNG_FLII_NG_Rot2p_complex ER Glycan trimming II
   5 H2O + PAS_chr4_0153_GPI_G6_G2M9 → 5 D-Glucose + PAS_chr4_0153_GPI_G6_G1M9  (endoplasmic reticulum)

2320. PAS_chr4_0153_GPI_G6_ERNG_FLIII_NG_Rot2p_complex ER Glycan trimming III
   5 H2O + PAS_chr4_0153_GPI_G6_G1M9 → 5 D-Glucose + PAS_chr4_0153_GPI_G6_M9  (endoplasmic reticulum)

2321. PAS_chr4_0153_GPI_G6_ERNG_FLIV_NG_Mns1p_complex ER demanosylation I
   5 H2O + PAS_chr4_0153_GPI_G6_M9 → 5 D-Mannose + PAS_chr4_0153_GPI_G6_M8  (endoplasmic reticulum)

2322. PAS_chr4_0153_GPI_G6_M8_COPII_GPI_ERGL1C_sec_Sec12p_Sar1p_Sec23p_Sec24p_Emp24p_Erp1p_Erp2p_Erv25p_Bos1p_Bet1p_complex Pre budding complex forming for GPI-anchored proteins
   H2O + GTP + PAS_chr4_0153_GPI_G6_M8 → Phosphate + H+ + GDP + PAS_chr4_0153_GPI_G6_M8_GPI_G1_COP  (endoplasmic reticulum)

2323. PAS_chr4_0153_GPI_G6_M8_COPII_GPI_ERGL1C_sec_Sec12p_Sar1p_Shl23p_Lst1p_Emp24p_Erp1p_Erp2p_Erv25p_Bos1p_Bet1p_complex Pre budding complex forming for GPI-anchored proteins
   H2O + GTP + PAS_chr4_0153_GPI_G6_M8 → Phosphate + H+ + GDP + PAS_chr4_0153_GPI_G6_M8_GPI_G1_COP  (endoplasmic reticulum)

2324. PAS chr4 0153 GPI G6 M9 ERAD misfold sec Kar2p complex
   16 ATP + 16 H2O + PAS_chr4_0153_GPI_G6_M9 → 16 ADP + 16 Phosphate + 16 H+ + PAS_chr4_0153_GPI_G6_M9_misf  (endoplasmic reticulum)

2325. PAS chr4 0153 GPI G6 M9 ERAD2B
   PAS_chr4_0153_GPI_G6_M9_misf → PAS_chr4_0153_GPI_G6_M9_misf_G1  (endoplasmic reticulum)

2326. PAS_chr4_0153_GPI_G6_M9_ER demanosylation_s_ERAD3A_sec_Mns1p_complex
   5 H2O + PAS_chr4_0153_GPI_G6_M9_misf_G1 → 5 D-Mannose + PAS_chr4_0153_GPI_G6_M9_misf_G2  (endoplasmic reticulum)

2327. PAS_chr4_0153_GPI_G6_M9_ERNG_FL_NG_Htm1p_Pdi1P complex ER demanosylation
   5 H2O + PAS_chr4_0153_GPI_G6_M9_misf_G2 → 5 D-Mannose + PAS_chr4_0153_GPI_G6_M9_misf_G3  (endoplasmic reticulum)

2328. PAS chr4 0153 GPI G6 M9 GPImisfoldII
   H2O + PAS_chr4_0153_GPI_G6_M9_misf_G3 → 6-O-2-O-alpha-D-mannosyl-(1-2)-{alpha-D-mannosyl-2-O-((2-aminoethyl)phosphoryl)-(1-2)-alpha-D-mannosyl-(1-6)-2-O-((2-aminoethyl)phosphoryl)-alpha-D-mannosyl-(1-4)-alpha-D-glucosaminyl}-O-inositol-P-ceramide C (C26) + PAS_chr4_0153_GPI_G6_M9_misf_G4  (endoplasmic reticulum)

2329. PAS_chr4_0610_GPI_GPI transfer using sugar and lipid dispatched from misfolded GPI protein_GPIR_complex
   6-O-2-O-alpha-D-mannosyl-(1-2)-{alpha-D-mannosyl-2-O-((2-aminoethyl)phosphoryl)-(1-2)-alpha-D-mannosyl-(1-6)-2-O-((2-aminoethyl)phosphoryl)-alpha-D-mannosyl-(1-4)-alpha-D-glucosaminyl}-O-inositol-P-ceramide C (C26) + PAS_chr4_0610 → H2O + PAS_chr4_0610_GPI_G6  (endoplasmic reticulum)